ecModel (SysBioChalmers/EnzymeConstrained_humanModels): Arginine and proline metabolism (part 2 of 2)
Organism: Homo sapiens
278 reactions and 59 genes.

144. (reversible) (No1) (HMR_3809_REVNo1)
   carbamoyl-phosphate [mitochondria] + ornithine [mitochondria] + 1.4854e-06 prot_P00480 [extracellular] → citrulline [mitochondria] + H+ [mitochondria] + Pi [mitochondria]
   Genes: OTC

145. (No1) (HMR_3809No1)
   citrulline [mitochondria] + H+ [mitochondria] + Pi [mitochondria] + 6.2746e-07 prot_P00480 [extracellular] → carbamoyl-phosphate [mitochondria] + ornithine [mitochondria]
   Genes: OTC

146. (reversible) (No1) (HMR_3820_REVNo1)
   L-glutamate 5-semialdehyde [mitochondria] + 3.9683e-05 prot_P30038 [extracellular] → 1-pyrroline-5-carboxylate [mitochondria] + H+ [mitochondria] + H2O [mitochondria]
   Genes: ALDH4A1

147. (No1) (HMR_3820No1)
   1-pyrroline-5-carboxylate [mitochondria] + H+ [mitochondria] + H2O [mitochondria] + 0.00018519 prot_P30038 [extracellular] → L-glutamate 5-semialdehyde [mitochondria]
   Genes: ALDH4A1

148. (arm) (arm_HMR_3837)
   1-pyrroline-5-carboxylate + 2 H+ + NADH → pmet_HMR_3837  (mitochondria)
   Genes: PYCR3 or PYCR2 or PYCR1 or LEFTY1 or ENSG00000276657

149. (No1) (HMR_3837No1)
   1.2742e-06 prot_Q53H96 [extracellular] + pmet_HMR_3837 [mitochondria] → NAD+ [mitochondria] + proline [mitochondria]
   Genes: PYCR3

150. (arm) (arm_HMR_8611)
   FAD + proline → pmet_HMR_8611  (mitochondria)
   Genes: PRODH or PRODH2

151. (No1) (HMR_8611No1)
   8.2919e-06 prot_O43272 [extracellular] + pmet_HMR_8611 [mitochondria] → 1-pyrroline-5-carboxylate [mitochondria] + FADH2 [mitochondria] + H+ [mitochondria]
   Genes: PRODH

152. (arm) (arm_HMR_3838)
   1-pyrroline-5-carboxylate + H+ + ubiquinol → pmet_HMR_3838  (mitochondria)
   Genes: PRODH or PRODH2

153. (No1) (HMR_3838No1)
   pmet_HMR_3838 [mitochondria] + 8.2919e-06 prot_O43272 [extracellular] → proline [mitochondria] + ubiquinone [mitochondria]
   Genes: PRODH

154. (reversible) (arm) (arm_HMR_3838_REV)
   proline + ubiquinone → pmet_HMR_3838_REV  (mitochondria)
   Genes: PRODH or PRODH2

155. (reversible) (No1) (HMR_3838_REVNo1)
   8.2919e-06 prot_O43272 [extracellular] + pmet_HMR_3838_REV [mitochondria] → 1-pyrroline-5-carboxylate [mitochondria] + H+ [mitochondria] + ubiquinol [mitochondria]
   Genes: PRODH

156. (arm) (arm_HMR_8609)
   1-pyrroline-5-carboxylate + 2 H+ + NADPH → pmet_HMR_8609  (mitochondria)
   Genes: PYCR3 or PYCR2 or PYCR1 or LEFTY1 or ENSG00000276657

157. (No1) (HMR_8609No1)
   3.7538e-06 prot_Q53H96 [extracellular] + pmet_HMR_8609 [mitochondria] → NADP+ [mitochondria] + proline [mitochondria]
   Genes: PYCR3

158. (No2) (HMR_8609No2)
   3.7538e-06 prot_Q96C36 [extracellular] + pmet_HMR_8609 [mitochondria] → NADP+ [mitochondria] + proline [mitochondria]
   Genes: PYCR2

159. (No3) (HMR_8609No3)
   3.7538e-06 prot_P32322 [extracellular] + pmet_HMR_8609 [mitochondria] → NADP+ [mitochondria] + proline [mitochondria]
   Genes: PYCR1

160. (No4) (HMR_8609No4)
   3.7538e-06 prot_O75610 [extracellular] + pmet_HMR_8609 [mitochondria] → NADP+ [mitochondria] + proline [mitochondria]
   Genes: LEFTY1

161. (reversible) (No2) (HMR_3838_REVNo2)
   8.2919e-06 prot_Q9UF12 [extracellular] + pmet_HMR_3838_REV [mitochondria] → 1-pyrroline-5-carboxylate [mitochondria] + H+ [mitochondria] + ubiquinol [mitochondria]
   Genes: PRODH2

162. (No2) (HMR_3838No2)
   pmet_HMR_3838 [mitochondria] + 8.2919e-06 prot_Q9UF12 [extracellular] → proline [mitochondria] + ubiquinone [mitochondria]
   Genes: PRODH2

163. (No2) (HMR_8611No2)
   8.2919e-06 prot_Q9UF12 [extracellular] + pmet_HMR_8611 [mitochondria] → 1-pyrroline-5-carboxylate [mitochondria] + FADH2 [mitochondria] + H+ [mitochondria]
   Genes: PRODH2

164. (No2) (HMR_3837No2)
   1.2742e-06 prot_Q96C36 [extracellular] + pmet_HMR_3837 [mitochondria] → NAD+ [mitochondria] + proline [mitochondria]
   Genes: PYCR2

165. (No3) (HMR_3837No3)
   1.2742e-06 prot_P32322 [extracellular] + pmet_HMR_3837 [mitochondria] → NAD+ [mitochondria] + proline [mitochondria]
   Genes: PYCR1

166. (No4) (HMR_3837No4)
   1.2742e-06 prot_O75610 [extracellular] + pmet_HMR_3837 [mitochondria] → NAD+ [mitochondria] + proline [mitochondria]
   Genes: LEFTY1

167. (No2) (HMR_8426No2)
   2.4539e-07 prot_P05089 [extracellular] + pmet_HMR_8426 [mitochondria] → ornithine [mitochondria] + urea [mitochondria]
   Genes: ARG1

168. (No1) (HMR_8432No1)
   FAD [mitochondria] + sarcosine [mitochondria] + THF [mitochondria] + 0.0042735 prot_Q9UL12 [extracellular] → 5,10-methylene-THF [mitochondria] + FADH2 [mitochondria] + glycine [mitochondria]
   Genes: SARDH

169. (No1) (HMR_8608No1)
   D-proline [cytosol] + O2 [cytosol] + 2.7233e-05 prot_P14920 [extracellular] → 1-pyrroline-2-carboxylate [cytosol] + H+ [cytosol] + H2O2 [cytosol]
   Genes: DAO

170. HMR_6957
   CoA + H+ + N1,N12-diacetylspermine → acetyl-CoA + N1-acetylspermine  (peroxisome)

171. (reversible) (HMR_6957_REV)
   acetyl-CoA + N1-acetylspermine → CoA + H+ + N1,N12-diacetylspermine  (peroxisome)

172. (arm) (arm_HMR_6964)
   H2O + N1,N12-diacetylspermine + O2 → pmet_HMR_6964  (peroxisome)
   Genes: SMOX or PAOX

173. (No1) (HMR_6964No1)
   3.6792e-05 prot_Q9NWM0 [extracellular] + pmet_HMR_6964 [peroxisome] → acetamidopropanal [peroxisome] + H2O2 [peroxisome] + N1-acetylspermidine [peroxisome]
   Genes: SMOX

174. (arm) (arm_HMR_6939)
   CoA + H+ + N1-acetylspermidine → pmet_HMR_6939  (peroxisome)
   Genes: SAT1 or SAT2

175. (No1) (HMR_6939No1)
   4.9383e-06 prot_P21673 [extracellular] + pmet_HMR_6939 [peroxisome] → acetyl-CoA [peroxisome] + spermidine [peroxisome]
   Genes: SAT1

176. (reversible) (arm) (arm_HMR_6930_REV)
   acetyl-CoA + spermine → pmet_HMR_6930_REV  (peroxisome)
   Genes: SAT1 or SAT2

177. (reversible) (No1) (HMR_6930_REVNo1)
   5.5556e-05 prot_P21673 [extracellular] + pmet_HMR_6930_REV [peroxisome] → CoA [peroxisome] + H+ [peroxisome] + N1-acetylspermine [peroxisome]
   Genes: SAT1

178. (arm) (arm_HMR_6930)
   CoA + H+ + N1-acetylspermine → pmet_HMR_6930  (peroxisome)
   Genes: SAT1 or SAT2

179. (No1) (HMR_6930No1)
   0.0023148 prot_P21673 [extracellular] + pmet_HMR_6930 [peroxisome] → acetyl-CoA [peroxisome] + spermine [peroxisome]
   Genes: SAT1

180. (reversible) (arm) (arm_HMR_6939_REV)
   acetyl-CoA + spermidine → pmet_HMR_6939_REV  (peroxisome)
   Genes: SAT1 or SAT2

181. (reversible) (No1) (HMR_6939_REVNo1)
   3.1928e-05 prot_P21673 [extracellular] + pmet_HMR_6939_REV [peroxisome] → CoA [peroxisome] + H+ [peroxisome] + N1-acetylspermidine [peroxisome]
   Genes: SAT1

182. (reversible) (No2) (HMR_6939_REVNo2)
   3.1928e-05 prot_Q96F10 [extracellular] + pmet_HMR_6939_REV [peroxisome] → CoA [peroxisome] + H+ [peroxisome] + N1-acetylspermidine [peroxisome]
   Genes: SAT2

183. (arm) (arm_HMR_6933)
   H2O + O2 + spermine → pmet_HMR_6933  (peroxisome)
   Genes: AOC1 or AOC3 or AOC2

184. (No1) (HMR_6933No1)
   6.9444e-05 prot_P19801 [extracellular] + pmet_HMR_6933 [peroxisome] → H+ [peroxisome] + H2O2 [peroxisome] + NH3 [peroxisome] + spermine monoaldehyde [peroxisome]
   Genes: AOC1

185. (arm) (arm_HMR_6936)
   H2O + O2 + spermine monoaldehyde → pmet_HMR_6936  (peroxisome)
   Genes: AOC1 or AOC3 or AOC2

186. (No1) (HMR_6936No1)
   6.9444e-05 prot_P19801 [extracellular] + pmet_HMR_6936 [peroxisome] → H+ [peroxisome] + H2O2 [peroxisome] + NH3 [peroxisome] + spermine dialdehyde [peroxisome]
   Genes: AOC1

187. (No2) (HMR_6936No2)
   2.5253e-06 prot_Q16853 [extracellular] + pmet_HMR_6936 [peroxisome] → H+ [peroxisome] + H2O2 [peroxisome] + NH3 [peroxisome] + spermine dialdehyde [peroxisome]
   Genes: AOC3

188. (No3) (HMR_6936No3)
   2.5253e-06 prot_O75106 [extracellular] + pmet_HMR_6936 [peroxisome] → H+ [peroxisome] + H2O2 [peroxisome] + NH3 [peroxisome] + spermine dialdehyde [peroxisome]
   Genes: AOC2

189. (No2) (HMR_6933No2)
   2.5253e-06 prot_Q16853 [extracellular] + pmet_HMR_6933 [peroxisome] → H+ [peroxisome] + H2O2 [peroxisome] + NH3 [peroxisome] + spermine monoaldehyde [peroxisome]
   Genes: AOC3

190. (No3) (HMR_6933No3)
   2.5253e-06 prot_O75106 [extracellular] + pmet_HMR_6933 [peroxisome] → H+ [peroxisome] + H2O2 [peroxisome] + NH3 [peroxisome] + spermine monoaldehyde [peroxisome]
   Genes: AOC2

191. (No2) (HMR_6930No2)
   0.0023148 prot_Q96F10 [extracellular] + pmet_HMR_6930 [peroxisome] → acetyl-CoA [peroxisome] + spermine [peroxisome]
   Genes: SAT2

192. (arm) (arm_HMR_6959)
   H2O + N1-acetylspermine + O2 → pmet_HMR_6959  (peroxisome)
   Genes: SMOX or PAOX

193. (No1) (HMR_6959No1)
   0.00099206 prot_Q9NWM0 [extracellular] + pmet_HMR_6959 [peroxisome] → acetamidopropanal [peroxisome] + H2O2 [peroxisome] + spermidine [peroxisome]
   Genes: SMOX

194. (arm) (arm_HMR_6943)
   H2O + O2 + spermidine → pmet_HMR_6943  (peroxisome)
   Genes: AOC1 or AOC3 or AOC2

195. (No1) (HMR_6943No1)
   2.4757e-08 prot_P19801 [extracellular] + pmet_HMR_6943 [peroxisome] → H+ [peroxisome] + H2O2 [peroxisome] + NH3 [peroxisome] + spermidine monoaldehyde 1 [peroxisome]
   Genes: AOC1

196. (arm) (arm_HMR_6949)
   H2O + O2 + spermidine monoaldehyde 1 → pmet_HMR_6949  (peroxisome)
   Genes: AOC1 or AOC3 or AOC2

197. (No1) (HMR_6949No1)
   6.9444e-05 prot_P19801 [extracellular] + pmet_HMR_6949 [peroxisome] → H+ [peroxisome] + H2O2 [peroxisome] + NH3 [peroxisome] + spermidine dialdehyde [peroxisome]
   Genes: AOC1

198. (No2) (HMR_6949No2)
   2.5253e-06 prot_Q16853 [extracellular] + pmet_HMR_6949 [peroxisome] → H+ [peroxisome] + H2O2 [peroxisome] + NH3 [peroxisome] + spermidine dialdehyde [peroxisome]
   Genes: AOC3

199. (No3) (HMR_6949No3)
   2.5253e-06 prot_O75106 [extracellular] + pmet_HMR_6949 [peroxisome] → H+ [peroxisome] + H2O2 [peroxisome] + NH3 [peroxisome] + spermidine dialdehyde [peroxisome]
   Genes: AOC2

200. (No2) (HMR_6943No2)
   2.5253e-06 prot_Q16853 [extracellular] + pmet_HMR_6943 [peroxisome] → H+ [peroxisome] + H2O2 [peroxisome] + NH3 [peroxisome] + spermidine monoaldehyde 1 [peroxisome]
   Genes: AOC3

201. (No3) (HMR_6943No3)
   2.5253e-06 prot_O75106 [extracellular] + pmet_HMR_6943 [peroxisome] → H+ [peroxisome] + H2O2 [peroxisome] + NH3 [peroxisome] + spermidine monoaldehyde 1 [peroxisome]
   Genes: AOC2

202. (arm) (arm_HMR_6946)
   H2O + O2 + spermidine → pmet_HMR_6946  (peroxisome)
   Genes: AOC1 or AOC3 or AOC2

203. (No1) (HMR_6946No1)
   2.4757e-08 prot_P19801 [extracellular] + pmet_HMR_6946 [peroxisome] → H+ [peroxisome] + H2O2 [peroxisome] + NH3 [peroxisome] + spermidine monoaldehyde 2 [peroxisome]
   Genes: AOC1

204. (arm) (arm_HMR_6952)
   H2O + O2 + spermidine monoaldehyde 2 → pmet_HMR_6952  (peroxisome)
   Genes: AOC1 or AOC3 or AOC2

205. (No1) (HMR_6952No1)
   6.9444e-05 prot_P19801 [extracellular] + pmet_HMR_6952 [peroxisome] → H+ [peroxisome] + H2O2 [peroxisome] + NH3 [peroxisome] + spermidine dialdehyde [peroxisome]
   Genes: AOC1

206. (No2) (HMR_6952No2)
   2.5253e-06 prot_Q16853 [extracellular] + pmet_HMR_6952 [peroxisome] → H+ [peroxisome] + H2O2 [peroxisome] + NH3 [peroxisome] + spermidine dialdehyde [peroxisome]
   Genes: AOC3

207. (No3) (HMR_6952No3)
   2.5253e-06 prot_O75106 [extracellular] + pmet_HMR_6952 [peroxisome] → H+ [peroxisome] + H2O2 [peroxisome] + NH3 [peroxisome] + spermidine dialdehyde [peroxisome]
   Genes: AOC2

208. (No2) (HMR_6946No2)
   2.5253e-06 prot_Q16853 [extracellular] + pmet_HMR_6946 [peroxisome] → H+ [peroxisome] + H2O2 [peroxisome] + NH3 [peroxisome] + spermidine monoaldehyde 2 [peroxisome]
   Genes: AOC3

209. (No3) (HMR_6946No3)
   2.5253e-06 prot_O75106 [extracellular] + pmet_HMR_6946 [peroxisome] → H+ [peroxisome] + H2O2 [peroxisome] + NH3 [peroxisome] + spermidine monoaldehyde 2 [peroxisome]
   Genes: AOC2

210. (No2) (HMR_6959No2)
   8.7627e-06 prot_Q6QHF9 [extracellular] + pmet_HMR_6959 [peroxisome] → acetamidopropanal [peroxisome] + H2O2 [peroxisome] + spermidine [peroxisome]
   Genes: PAOX

211. (reversible) (No2) (HMR_6930_REVNo2)
   5.5556e-05 prot_Q96F10 [extracellular] + pmet_HMR_6930_REV [peroxisome] → CoA [peroxisome] + H+ [peroxisome] + N1-acetylspermine [peroxisome]
   Genes: SAT2

212. (No2) (HMR_6939No2)
   4.9383e-06 prot_Q96F10 [extracellular] + pmet_HMR_6939 [peroxisome] → acetyl-CoA [peroxisome] + spermidine [peroxisome]
   Genes: SAT2

213. (No2) (HMR_6964No2)
   8.7627e-06 prot_Q6QHF9 [extracellular] + pmet_HMR_6964 [peroxisome] → acetamidopropanal [peroxisome] + H2O2 [peroxisome] + N1-acetylspermidine [peroxisome]
   Genes: PAOX

214. (arm) (arm_HMR_3816)
   arginine + H2O → pmet_HMR_3816  (cytosol)
   Genes: ARG2 or ARG1

215. (No1) (HMR_3816No1)
   pmet_HMR_3816 [cytosol] + 2.4539e-07 prot_P78540 [extracellular] → ornithine [cytosol] + urea [cytosol]
   Genes: ARG2

216. (No1) (HMR_4212No1)
   H+ [cytosol] + ornithine [cytosol] + 3.5704e-06 prot_P11926 [extracellular] → CO2 [cytosol] + putrescine [cytosol]
   Genes: ODC1

217. (reversible) (No1) (HMR_8425_REVNo1)
   acetate [cytosol] + ornithine [cytosol] + 1.5694e-06 prot_Q03154 [extracellular] → H2O [cytosol] + N-acetylornithine [cytosol]
   Genes: ACY1

218. (No1) (HMR_8425No1)
   H2O [cytosol] + N-acetylornithine [cytosol] + 1.5694e-06 prot_Q03154 [extracellular] → acetate [cytosol] + ornithine [cytosol]
   Genes: ACY1

219. (No2) (HMR_3816No2)
   pmet_HMR_3816 [cytosol] + 2.4539e-07 prot_P05089 [extracellular] → ornithine [cytosol] + urea [cytosol]
   Genes: ARG1

220. (No1) (HMR_3819No1)
   1-pyrroline-5-carboxylate [cytosol] + H+ [cytosol] + H2O [cytosol] + 0.00018519 prot_P30038 [extracellular] → L-glutamate 5-semialdehyde [cytosol]
   Genes: ALDH4A1

221. (reversible) (No1) (HMR_3819_REVNo1)
   L-glutamate 5-semialdehyde [cytosol] + 3.9683e-05 prot_P30038 [extracellular] → 1-pyrroline-5-carboxylate [cytosol] + H+ [cytosol] + H2O [cytosol]
   Genes: ALDH4A1

222. (arm) (arm_HMR_3833)
   1-pyrroline-5-carboxylate + 2 H+ + NADPH → pmet_HMR_3833  (cytosol)
   Genes: PYCR3 or PYCR2 or PYCR1 or LEFTY1 or ENSG00000276657

223. (No1) (HMR_3833No1)
   pmet_HMR_3833 [cytosol] + 3.7538e-06 prot_Q53H96 [extracellular] → NADP+ [cytosol] + proline [cytosol]
   Genes: PYCR3

224. (arm) (arm_HMR_4776)
   AKG + O2 + proline → pmet_HMR_4776  (cytosol)
   Genes: P4HA2 or P4HA1 or P4HA3

225. (No1) (HMR_4776No1)
   pmet_HMR_4776 [cytosol] + 3.5613e-05 prot_O15460 [extracellular] → CO2 [cytosol] + succinate [cytosol] + trans-4-hydroxy-L-proline [cytosol]
   Genes: P4HA2

226. (arm) (arm_HMR_4778)
   NAD+ + trans-4-hydroxy-L-proline → pmet_HMR_4778  (cytosol)
   Genes: PYCR3 or PYCR2 or PYCR1 or LEFTY1 or ENSG00000276657

227. (No1) (HMR_4778No1)
   1.2742e-06 prot_Q53H96 [extracellular] + pmet_HMR_4778 [cytosol] → 2 H+ [cytosol] + L-1-pyrroline-3-hydroxy-5-carboxylate [cytosol] + NADH [cytosol]
   Genes: PYCR3

228. (No2) (HMR_4778No2)
   1.2742e-06 prot_Q96C36 [extracellular] + pmet_HMR_4778 [cytosol] → 2 H+ [cytosol] + L-1-pyrroline-3-hydroxy-5-carboxylate [cytosol] + NADH [cytosol]
   Genes: PYCR2

229. (No3) (HMR_4778No3)
   1.2742e-06 prot_P32322 [extracellular] + pmet_HMR_4778 [cytosol] → 2 H+ [cytosol] + L-1-pyrroline-3-hydroxy-5-carboxylate [cytosol] + NADH [cytosol]
   Genes: PYCR1

230. (No4) (HMR_4778No4)
   1.2742e-06 prot_O75610 [extracellular] + pmet_HMR_4778 [cytosol] → 2 H+ [cytosol] + L-1-pyrroline-3-hydroxy-5-carboxylate [cytosol] + NADH [cytosol]
   Genes: LEFTY1

231. (arm) (arm_HMR_4780)
   NADP+ + trans-4-hydroxy-L-proline → pmet_HMR_4780  (cytosol)
   Genes: PYCR3 or PYCR2 or PYCR1 or LEFTY1 or ENSG00000276657

232. (No1) (HMR_4780No1)
   5.0505e-06 prot_Q53H96 [extracellular] + pmet_HMR_4780 [cytosol] → 2 H+ [cytosol] + L-1-pyrroline-3-hydroxy-5-carboxylate [cytosol] + NADPH [cytosol]
   Genes: PYCR3

233. (No2) (HMR_4780No2)
   5.0505e-06 prot_Q96C36 [extracellular] + pmet_HMR_4780 [cytosol] → 2 H+ [cytosol] + L-1-pyrroline-3-hydroxy-5-carboxylate [cytosol] + NADPH [cytosol]
   Genes: PYCR2

234. (No3) (HMR_4780No3)
   5.0505e-06 prot_P32322 [extracellular] + pmet_HMR_4780 [cytosol] → 2 H+ [cytosol] + L-1-pyrroline-3-hydroxy-5-carboxylate [cytosol] + NADPH [cytosol]
   Genes: PYCR1

235. (No4) (HMR_4780No4)
   5.0505e-06 prot_O75610 [extracellular] + pmet_HMR_4780 [cytosol] → 2 H+ [cytosol] + L-1-pyrroline-3-hydroxy-5-carboxylate [cytosol] + NADPH [cytosol]
   Genes: LEFTY1

236. (No2) (HMR_4776No2)
   pmet_HMR_4776 [cytosol] + 3.5613e-05 prot_P13674 [extracellular] → CO2 [cytosol] + succinate [cytosol] + trans-4-hydroxy-L-proline [cytosol]
   Genes: P4HA1

237. (No3) (HMR_4776No3)
   pmet_HMR_4776 [cytosol] + 3.5613e-05 prot_Q7Z4N8 [extracellular] → CO2 [cytosol] + succinate [cytosol] + trans-4-hydroxy-L-proline [cytosol]
   Genes: P4HA3

238. (No1) (HMR_8610No1)
   FAD [cytosol] + proline [cytosol] + 8.2919e-06 prot_Q9UF12 [extracellular] → 1-pyrroline-5-carboxylate [cytosol] + FADH2 [cytosol] + H+ [cytosol]
   Genes: PRODH2

239. (arm) (arm_HMR_3835)
   1-pyrroline-5-carboxylate + 2 H+ + NADH → pmet_HMR_3835  (cytosol)
   Genes: PYCR3 or PYCR2 or PYCR1 or LEFTY1 or ENSG00000276657

240. (No1) (HMR_3835No1)
   1.2742e-06 prot_Q53H96 [extracellular] + pmet_HMR_3835 [cytosol] → NAD+ [cytosol] + proline [cytosol]
   Genes: PYCR3

241. (No2) (HMR_3835No2)
   1.2742e-06 prot_Q96C36 [extracellular] + pmet_HMR_3835 [cytosol] → NAD+ [cytosol] + proline [cytosol]
   Genes: PYCR2

242. (No3) (HMR_3835No3)
   1.2742e-06 prot_P32322 [extracellular] + pmet_HMR_3835 [cytosol] → NAD+ [cytosol] + proline [cytosol]
   Genes: PYCR1

243. (No4) (HMR_3835No4)
   1.2742e-06 prot_O75610 [extracellular] + pmet_HMR_3835 [cytosol] → NAD+ [cytosol] + proline [cytosol]
   Genes: LEFTY1

244. (No2) (HMR_3833No2)
   pmet_HMR_3833 [cytosol] + 3.7538e-06 prot_Q96C36 [extracellular] → NADP+ [cytosol] + proline [cytosol]
   Genes: PYCR2

245. (No3) (HMR_3833No3)
   pmet_HMR_3833 [cytosol] + 3.7538e-06 prot_P32322 [extracellular] → NADP+ [cytosol] + proline [cytosol]
   Genes: PYCR1

246. (No4) (HMR_3833No4)
   pmet_HMR_3833 [cytosol] + 3.7538e-06 prot_O75610 [extracellular] → NADP+ [cytosol] + proline [cytosol]
   Genes: LEFTY1

247. (arm) (arm_HMR_3993)
   2 N-(omega)-hydroxyarginine + NADPH + 2 O2 → pmet_HMR_3993  (cytosol)
   Genes: NOS2 or NOS1 or NOS3

248. (No1) (HMR_3993No1)
   pmet_HMR_3993 [cytosol] + 1.177e-05 prot_P35228 [extracellular] → 2 citrulline [cytosol] + H+ [cytosol] + 2 H2O [cytosol] + NADP+ [cytosol] + 2 NO [cytosol]
   Genes: NOS2

249. (No2) (HMR_3993No2)
   pmet_HMR_3993 [cytosol] + 1.177e-05 prot_P29475 [extracellular] → 2 citrulline [cytosol] + H+ [cytosol] + 2 H2O [cytosol] + NADP+ [cytosol] + 2 NO [cytosol]
   Genes: NOS1

250. (No3) (HMR_3993No3)
   pmet_HMR_3993 [cytosol] + 1.177e-05 prot_P29474 [extracellular] → 2 citrulline [cytosol] + H+ [cytosol] + 2 H2O [cytosol] + NADP+ [cytosol] + 2 NO [cytosol]
   Genes: NOS3

251. (arm) (arm_HMR_4190)
   arginine + H+ + NADPH + O2 → pmet_HMR_4190  (cytosol)
   Genes: NOS2 or NOS1 or NOS3

252. (No1) (HMR_4190No1)
   1.177e-05 prot_P35228 [extracellular] + pmet_HMR_4190 [cytosol] → H2O [cytosol] + N-(omega)-hydroxyarginine [cytosol] + NADP+ [cytosol]
   Genes: NOS2

253. (reversible) (arm) (arm_HMR_4190_REV)
   H2O + N-(omega)-hydroxyarginine + NADP+ → pmet_HMR_4190_REV  (cytosol)
   Genes: NOS2 or NOS1 or NOS3

254. (reversible) (No1) (HMR_4190_REVNo1)
   6.5669e-06 prot_P35228 [extracellular] + pmet_HMR_4190_REV [cytosol] → arginine [cytosol] + H+ [cytosol] + NADPH [cytosol] + O2 [cytosol]
   Genes: NOS2

255. L-Arginine, NADPH:Oxygen Oxidoreductase (Nitric-Oxide-Forming) (arm) (arm_r0145)
   arginine + 2 NADPH + 2 O2 → pmet_r0145  (cytosol)
   Genes: NOS2 or NOS1 or NOS3

256. L-Arginine, NADPH:Oxygen Oxidoreductase (Nitric-Oxide-Forming) (No1) (r0145No1)
   2.354e-05 prot_P35228 [extracellular] + pmet_r0145 [cytosol] → citrulline [cytosol] + 2 H2O [cytosol] + 2 NADP+ [cytosol] + NO [cytosol]
   Genes: NOS2

257. L-Arginine, NADPH:Oxygen Oxidoreductase (Nitric-Oxide-Forming) (No2) (r0145No2)
   2.354e-05 prot_P29475 [extracellular] + pmet_r0145 [cytosol] → citrulline [cytosol] + 2 H2O [cytosol] + 2 NADP+ [cytosol] + NO [cytosol]
   Genes: NOS1

258. L-Arginine, NADPH:Oxygen Oxidoreductase (Nitric-Oxide-Forming) (No3) (r0145No3)
   2.354e-05 prot_P29474 [extracellular] + pmet_r0145 [cytosol] → citrulline [cytosol] + 2 H2O [cytosol] + 2 NADP+ [cytosol] + NO [cytosol]
   Genes: NOS3

259. (reversible) (No2) (HMR_4190_REVNo2)
   6.5669e-06 prot_P29475 [extracellular] + pmet_HMR_4190_REV [cytosol] → arginine [cytosol] + H+ [cytosol] + NADPH [cytosol] + O2 [cytosol]
   Genes: NOS1

260. (reversible) (No3) (HMR_4190_REVNo3)
   6.5669e-06 prot_P29474 [extracellular] + pmet_HMR_4190_REV [cytosol] → arginine [cytosol] + H+ [cytosol] + NADPH [cytosol] + O2 [cytosol]
   Genes: NOS3

261. (No2) (HMR_4190No2)
   1.177e-05 prot_P29475 [extracellular] + pmet_HMR_4190 [cytosol] → H2O [cytosol] + N-(omega)-hydroxyarginine [cytosol] + NADP+ [cytosol]
   Genes: NOS1

262. (No3) (HMR_4190No3)
   1.177e-05 prot_P29474 [extracellular] + pmet_HMR_4190 [cytosol] → H2O [cytosol] + N-(omega)-hydroxyarginine [cytosol] + NADP+ [cytosol]
   Genes: NOS3

263. (No1) (HMR_4583No1)
   creatine [cytosol] + H+ [cytosol] + SAH [cytosol] + 7.3099e-05 prot_Q14353 [extracellular] → guanidinoacetate [cytosol] + SAM [cytosol]
   Genes: GAMT

264. (reversible) (No1) (HMR_4583_REVNo1)
   guanidinoacetate [cytosol] + SAM [cytosol] + 0.0034294 prot_Q14353 [extracellular] → creatine [cytosol] + H+ [cytosol] + SAH [cytosol]
   Genes: GAMT

265. (No1) (HMR_4606No1)
   4-aminobutyrate [cytosol] + ATP [cytosol] + histidine [cytosol] + 5.9577e-05 prot_A5YM72 [extracellular] → AMP [cytosol] + 2 H+ [cytosol] + homocarnosine [cytosol] + PPi [cytosol]
   Genes: CARNS1

266. (arm) (arm_HMR_4607)
   H+ + H2O + homocarnosine → pmet_HMR_4607  (cytosol)
   Genes: CNDP2 or CNDP1

267. (No1) (HMR_4607No1)
   pmet_HMR_4607 [cytosol] + 4.4803e-06 prot_Q96KP4 [extracellular] → 4-aminobutyrate [cytosol] + histidine [cytosol]
   Genes: CNDP2

268. (No2) (HMR_4607No2)
   pmet_HMR_4607 [cytosol] + 1.5432e-05 prot_Q96KN2 [extracellular] → 4-aminobutyrate [cytosol] + histidine [cytosol]
   Genes: CNDP1

269. (arm) (arm_HMR_8427)
   ADP + creatine-phosphate + H+ → pmet_HMR_8427  (mitochondria)
   Genes: CKM or CKMT2 or CKB or CKMT1A or CKMT1B

270. (No1) (HMR_8427No1)
   pmet_HMR_8427 [mitochondria] + 5.7475e-07 prot_P06732 [extracellular] → ATP [mitochondria] + creatine [mitochondria]
   Genes: CKM

271. (reversible) (arm) (arm_HMR_8427_REV)
   ATP + creatine → pmet_HMR_8427_REV  (mitochondria)
   Genes: CKM or CKMT2 or CKB or CKMT1A or CKMT1B

272. (reversible) (No1) (HMR_8427_REVNo1)
   6.6613e-07 prot_P06732 [extracellular] + pmet_HMR_8427_REV [mitochondria] → ADP [mitochondria] + creatine-phosphate [mitochondria] + H+ [mitochondria]
   Genes: CKM

273. (reversible) (No2) (HMR_8427_REVNo2)
   6.6613e-07 prot_P17540 [extracellular] + pmet_HMR_8427_REV [mitochondria] → ADP [mitochondria] + creatine-phosphate [mitochondria] + H+ [mitochondria]
   Genes: CKMT2

274. (reversible) (No3) (HMR_8427_REVNo3)
   6.6613e-07 prot_P12277 [extracellular] + pmet_HMR_8427_REV [mitochondria] → ADP [mitochondria] + creatine-phosphate [mitochondria] + H+ [mitochondria]
   Genes: CKB

275. (reversible) (No4) (HMR_8427_REVNo4)
   6.6613e-07 prot_P12532 [extracellular] + pmet_HMR_8427_REV [mitochondria] → ADP [mitochondria] + creatine-phosphate [mitochondria] + H+ [mitochondria]
   Genes: CKMT1A

276. (No2) (HMR_8427No2)
   pmet_HMR_8427 [mitochondria] + 5.7475e-07 prot_P17540 [extracellular] → ATP [mitochondria] + creatine [mitochondria]
   Genes: CKMT2

277. (No3) (HMR_8427No3)
   pmet_HMR_8427 [mitochondria] + 5.7475e-07 prot_P12277 [extracellular] → ATP [mitochondria] + creatine [mitochondria]
   Genes: CKB

278. (No4) (HMR_8427No4)
   pmet_HMR_8427 [mitochondria] + 5.7475e-07 prot_P12532 [extracellular] → ATP [mitochondria] + creatine [mitochondria]
   Genes: CKMT1A